One subsystem of AGORA2 Salmonella enterica subsp enterica serovar Agona str 59 F 08, a genome-scale metabolic model of Salmonella enterica subsp enterica serovar Agona str 59 F 08, version 2.01: 7 reactions and 10 genes.

1. Carnityl-CoA dehydratse, EC 4.2.1.149
   L-Carnitinyl-CoA <-> crotonobetainyl-CoA + H2O  (cytosol)
   Genes: SA59_RS11680 or WP_000004376.1
   MetaNetX MNXR20191

2. 2,3-dihydroxybenzoate adenylate synthase, EC 2.7.7.58
   2,3-Dihydroxybenzoate + ATP + H+ -> (2,3-Dihydroxybenzoyl)adenylate + Diphosphate  (cytosol)
   Genes: SA59_RS09385
   MetaNetX MNXR1543

3. Protein arginine iminohydrolase
   L-Arginyl-Protein + H2O + H+ <-> Ammonium + Protein L-citrulline  (cytosol)
   Genes: SA59_RS09040

4. NADPH protein-disulfide oxidoreductase
   NADP+ + Protein dithiol <-> H+ + NADPH + Protein disulfide  (cytosol)
   Genes: SA59_RS17170
   MetaNetX MNXR7442

5. Tricarballylate oxidase
   Ubiquinone-8 + Tricarballylate -> cis-Aconitate + Ubiquinol-8  (cytosol)
   Genes: SA59_RS07850 and SA59_RS07855
   MetaNetX MNXR80843

6. triphosphoribosyl-dephospho-CoA synthase
   ATP + Dephospho-CoA + H+ <-> Adenine + 2-(5-triphosphoribosyl)-3-dephospho-CoA  (cytosol)
   Genes: WP_000706208.1 or SA59_RS12205

7. Peptide-methionine thioredoxin-disulfide S-oxidoreductase
   H2O + Peptide-L-methionine + Oxidized thioredoxin <-> Peptide-L-methionine (R)-S-oxide + Reduced thioredoxin  (cytosol)
   Genes: SA59_RS20080
   MetaNetX MNXR85179

Subsystem: Others